One subsystem of 556325.0 (lanl/friendlyNets), a genome-scale metabolic model of Neomicrococcus aestuarii: 6 reactions and 5 genes.
The model file names no subsystems; reactions are grouped by the subsystem or pathway that their identifiers have in BiGG, VMH, KEGG or MetaCyc, so a group may be only a fragment of its pathway.

reaction | equation | compartment | EC | gene rule | PMID
dTTP:alpha-D-glucose-1-phosphate thymidylyltransferase | Glucose-1-phosphate + TTP => PPi + dTDPglucose | cytosol | 2.7.7.24 | WP_071893936.1 | -
dTDPglucose 4,6-hydro-lyase | dTDPglucose => H2O + dTDP-4-oxo-6-deoxy-D-glucose | cytosol | 4.2.1.46 | WP_071893388.1 | -
dTDP-4-dehydro-6-deoxy-D-glucose 3,5-epimerase | dTDP-4-oxo-6-deoxy-D-glucose <=> dTDP-4-oxo-L-rhamnose | cytosol | 5.1.3.13 | WP_071893389.1 | -
dTDP-6-deoxy-L-mannose:NADP+ 4-oxidoreductase | dTDP-rhamnose + NADP <=> NADPH + H+ + dTDP-4-oxo-L-rhamnose | cytosol | 1.1.1.133 | WP_071893389.1 | -
1D-myo-inositol-3-phosphate lyase (isomerizing) | D-glucose-6-phosphate <=> Inositol 3-phosphate | cytosol | 5.5.1.4 | WP_071894482.1 | -
1D-myo-Inositol 3-phosphate phosphohydrolase | Inositol 3-phosphate + H2O => Phosphate + L-Inositol | cytosol | 3.1.3.25 | WP_071894066.1 | -

Subsystem: Streptomycin biosynthesis